# Cardiolipin Biosynthesis CL(15:0/a-17:0/20:0/22:0) (SMP0300689)

Organism: Mus musculus
Category: Metabolite Pathway / Metabolic

## Summary
Cardiolipin (CL) is an important component of the inner mitochondrial membrane where it constitutes about 20% of the total lipid composition. It is essential for the optimal function of numerous enzymes that are involved in mitochondrial energy metabolism (Wikipedia). Cardiolipin biosynthesis occurs mainly in the mitochondria, but there also exists an alternative synthesis route for CDP-diacylglycerol that takes place in the endoplasmic reticulum. This second route may supplement this pathway. All membrane-localized enzymes are coloured dark green in the image. First, dihydroxyacetone phosphate (or glycerone phosphate) from glycolysis is used by the cytosolic enzyme glycerol-3-phosphate dehydrogenase [NAD(+)] to synthesize sn-glycerol 3-phosphate. Second, the mitochondrial outer membrane enzyme glycerol-3-phosphate acyltransferase esterifies an acyl-group to the sn-1 position of sn-glycerol 3-phosphate to form 1-acyl-sn-glycerol 3-phosphate (lysophosphatidic acid or LPA). Third, the enzyme 1-acyl-sn-glycerol-3-phosphate acyltransferase converts LPA into phosphatidic acid (PA or 1,2-diacyl-sn-glycerol 3-phosphate) by esterifying an acyl-group to the sn-2 position of the glycerol backbone. PA is then transferred to the inner mitochondrial membrane to continue cardiolipin synthesis. Fourth, magnesium-dependent phosphatidate cytidylyltransferase catalyzes the conversion of PA into CDP-diacylglycerol. Fifth, CDP-diacylglycerol--glycerol-3-phosphate 3-phosphatidyltransferase synthesizes phosphatidylglycerophosphate (PGP). Sixth, phosphatidylglycerophosphatase and protein-tyrosine phosphatase dephosphorylates PGP to form phosphatidylglycerol (PG). Last, cardiolipin synthase catalyzes the synthesis of cardiolipin by transferring a phosphatidyl group from a second CDP-diacylglycerol to PG. It requires a divalent metal cation cofactor.

## Reactions among these elements
1. Dihydroxyacetone phosphate + NADH => Glycerol 3-phosphate + NAD; catalysed by Glycerol-3-phosphate dehydrogenase [NAD(+)], cytoplasmic (Gpd1)
2. CDP-DG(15:0/15:0) + Glycerol 3-phosphate => PGP(15:0/15:0) + Cytidine monophosphate; catalysed by CDP-diacylglycerol--glycerol-3-phosphate 3-phosphatidyltransferase, mitochondrial

## Proteins
Glycerol-3-phosphate dehydrogenase [NAD(+)], cytoplasmic (Gpd1, P13707); Glycerol-3-phosphate dehydrogenase [NAD(+)], cytoplasmic (Gpd1, Q5DTS5); 1-Acyl-sn-glycerol-3-phosphate acyltransferase epsilon (Agpat5, Q9D1E8); 1-acyl-sn-glycerol-3-phosphate acyltransferase epsilon (Agpat5, Q8CGN6); Phosphatidate cytidylyltransferase 2 (Cds2, Q99L43); Phosphatidate cytidylyltransferase 2 (Cds2, Q6NSU1); CDP-diacylglycerol--glycerol-3-phosphate 3-phosphatidyltransferase, mitochondrial (Pgs1, Q8BHF7); CDP-diacylglycerol--glycerol-3-phosphate 3-phosphatidyltransferase, mitochondrial (Pgs1, Q8R4R7); Phosphatidylglycerophosphatase and protein-tyrosine phosphatase 1 (Ptpmt1, Q66GT5); Phosphatidylglycerophosphatase and protein-tyrosine phosphatase 1 (Ptpmt1, Q9D622); Glycerol-3-phosphate acyltransferase; Cardiolipin synthase

## Genes in the diagram
Gpam, Crls1

## Metabolites
CDP-DG(15:0/15:0); Coenzyme A; Cytidine monophosphate; Cytidine triphosphate; Dihydroxyacetone phosphate; Glycerol 3-phosphate; Hydrogen Ion; LysoPA(15:0/0:0); NAD; NADH; Oleoyl-CoA; PA(15:0/15:0); PG(16:0/16:0); PGP(15:0/15:0); Phosphate; Pyrophosphate; Tetradecanoyl-CoA ; Water

## References
PMID 3027100, PMID 3755721, PMID 3015943, PMID 1721057, PMID 16682971, PMID 16141072